One subsystem of Proteus_mirabilis_HI4320_SEED_model (emmamglass/reconstructor), a genome-scale metabolic model of Proteus mirabilis HI4320: 3 reactions and 2 genes.
The model file names no subsystems; reactions are grouped by the subsystem or pathway that their identifiers have in BiGG, VMH, KEGG or MetaCyc, so a group may be only a fragment of its pathway.

reaction | equation | compartment | EC | gene rule | PMID
trans-2-Methyl-5-isopropylhexa-2,5-dienal dehydrogenase | H2O + NAD + trans-2-Methyl-5-isopropylhexa-2,5-dienal ⇌ NADH + 2 H+ + trans-2-Methyl-5-isopropylhexa-2,5-dienoic acid | cytosol_0 | 1.2.1.- | fig|529507.6.peg.3065 | -
cis-2-Methyl-5-isopropylhexa-2,5-dienal dehydrogenase | H2O + NAD + cis-2-Methyl-5-isopropylhexa-2,5-dienal ⇌ NADH + 2 H+ + cis-2-Methyl-5-isopropylhexa-2,5-dienoic acid | cytosol_0 | 1.2.1.- | fig|529507.6.peg.3065 | -
3-Isopropylbut-3-enoyl-CoA thioesterase | H2O + 3-Isopropylbut-3-enoyl-CoA ⇌ CoA + 2 H+ + 3-Isopropylbut-3-enoic acid | cytosol_0 | 3.1.2.- | fig|529507.6.peg.438 | -

Genes: fig|529507.6.peg.3065, fig|529507.6.peg.438

Subsystem: Limonene and pinene degradation